One subsystem of 2702.92 (emmamglass/bacterialvaginosis_interactions), a genome-scale metabolic model of Gardnerella vaginalis: 60 reactions and 55 genes.
The model file names no subsystems; reactions are grouped by the subsystem or pathway that their identifiers have in BiGG, VMH, KEGG or MetaCyc, so a group may be only a fragment of its pathway.
The model names genes by KEGG entries, such as gvg:HMPREF0421_20875. These are probably homologs, not this organism's own genes.

1. Glutamine Ribosylpyrophosphate 5-Phosphate Amidotransferase, EC 2.4.2.14
   L-Glutamine + PRPP + H2O → PPi + L-Glutamate + 5-Phosphoribosylamine + H+  (cytosol)
   Genes: gvg:HMPREF0421_20875

2. Phosphoribosylglycinamide Synthetase, EC 6.3.4.13
   ATP + Glycine + 5-Phosphoribosylamine → GAR + ADP + Phosphate + H+  (cytosol)
   Genes: gvg:HMPREF0421_20877

3. Phosphoribosylglycinamide Formyltransferase, EC 2.1.2.2
   10-Formyltetrahydrofolate + GAR ⇌ H+ + Tetrahydrofolate + N-Formyl-GAR  (cytosol)
   Genes: gvg:HMPREF0421_20872

4. 10-Formyltetrahydrofolate:5'-phosphoribosyl-5-amino-4-, EC 2.1.2.3
   10-Formyltetrahydrofolate + AICAR ⇌ FAICAR + Tetrahydrofolate  (cytosol)
   Genes: gvh:HMPREF9231_0718

5. IMP 1,2-hydrolase (decyclizing), EC 2.1.2.3, 3.5.4.10
   FAICAR → H2O + IMP  (cytosol)
   Genes: gvh:HMPREF9231_0718

6. IMP dehydrogenase, EC 1.1.1.205
   H2O + NAD + IMP ⇌ NADH + H+ + XMP  (cytosol)
   Genes: gvh:HMPREF9231_0768 or gvg:HMPREF0421_20943

7. Gmp Synthetase, EC 6.3.4.1, 6.3.5.2
   ATP + NH3 + XMP → PPi + AMP + 3 H+ + GMP  (cytosol)
   Genes: gvh:HMPREF9231_0973

8. Guanylate Kinase, EC 2.7.4.8
   ATP + H+ + GMP ⇌ ADP + GDP  (cytosol)
   Genes: gvg:HMPREF0421_20760

9. 5'-AMP nucleotidase, EC 3.1.3.5
   H2O + GMP ⇌ Phosphate + Guanosine  (cytosol)
   Genes: bih:BIP78_1623

10. Guanosine ribohydrolase, EC 3.2.2.1
   Guanosine + H2O ⇌ Guanine + beta-D-Ribofuranose  (cytosol)
   Genes: gvg:HMPREF0421_21146 or tta:Theth_1215 or gvh:HMPREF9231_0670 or gvh:HMPREF9231_1032

11. Diphosphate 5-Phospho-Alpha-D-Ribosyltransferase, EC 2.4.2.22, 2.4.2.7, 2.4.2.8
   Guanine + PRPP → PPi + H+ + GMP  (cytosol)
   Genes: gvg:HMPREF0421_20854 or gvg:HMPREF0421_20441 or syf:Synpcc7942_2454 or gvh:HMPREF9231_0433

12. Inosinase, EC 3.2.2.1, 3.2.2.2
   Inosine + H2O ⇌ HYXN + beta-D-Ribofuranose  (cytosol)
   Genes: gvg:HMPREF0421_21146 or tta:Theth_1215 or gvh:HMPREF9231_0670 or gvh:HMPREF9231_1032

13. Hypoxanthine Phosphoribosyltransferase, EC 2.4.2.8
   HYXN + PRPP → PPi + H+ + IMP  (cytosol)
   Genes: gvg:HMPREF0421_20441

14. ADENYLOSUCCINATE-SYNTHASE-RXN, EC 6.3.4.4
   GTP + L-Aspartate + IMP → Phosphate + GDP + 2 H+ + Adenylosuccinate  (cytosol)
   Genes: gvg:HMPREF0421_20055

15. 6-N-(1,2-dicarboxyethyl)AMP AMP-lyase, EC 4.3.2.2
   Adenylosuccinate ⇌ AMP + Fumarate  (cytosol)
   Genes: gvg:HMPREF0421_20644

16. 6-N-(1,2-Dicarboxyethyl)Amp Amp-Lyase, EC 4.3.2.2
   SAICAR ⇌ Fumarate + AICAR  (cytosol)
   Genes: gvg:HMPREF0421_20644

17. 5'-AMP nucleotidase, EC 3.1.3.5, 3.1.3.99
   H2O + IMP ⇌ Phosphate + Inosine  (cytosol)
   Genes: bih:BIP78_1623

18. N-Ribosyladenine Ribohydrolase, EC 3.2.2.1, 3.2.2.7
   H2O + Adenosine ⇌ Adenine + beta-D-Ribofuranose  (cytosol)
   Genes: gvg:HMPREF0421_21146 or tta:Theth_1215 or gvh:HMPREF9231_0670 or gvh:HMPREF9231_1032

19. ADENPRIBOSYLTRAN-RXN, EC 2.4.2.7, 2.4.2.8
   Adenine + PRPP → PPi + AMP + H+  (cytosol)
   Genes: gvg:HMPREF0421_20854 or gvg:HMPREF0421_20441 or syf:Synpcc7942_2454

20. Amp Phosphoribohydrolase, EC 3.2.2.4
   H2O + AMP ⇌ alpha-D-Ribose 5-phosphate + Adenine  (cytosol)
   Genes: prag:EKN56_03970

21. GMP synthase, EC 6.3.5.2
   H2O + ATP + L-Glutamine + XMP → PPi + AMP + L-Glutamate + 3 H+ + GMP  (cytosol)
   Genes: gvh:HMPREF9231_0973

22. Xanthosine 5'-Phosphate Phosphohydrolase, EC 3.1.3.5
   H2O + XMP → Phosphate + Xanthosine  (cytosol)
   Genes: bih:BIP78_1623

23. RXN0-363, EC 3.2.2.1, 3.2.2.8
   Xanthosine + H2O ⇌ D-Ribose + XAN  (cytosol)
   Genes: gvg:HMPREF0421_21146 or tta:Theth_1215 or gvh:HMPREF9231_0670 or gvh:HMPREF9231_1032

24. Xmp:Pyrophosphate Phosphoribosyltransferase, EC 2.4.2.22, 2.4.2.8
   XAN + PRPP → PPi + H+ + XMP  (cytosol)
   Genes: gvg:HMPREF0421_20441 or gvh:HMPREF9231_0433

25. Phosphoribosylformylglycinamidine Synthase, EC 6.3.5.3
   H2O + ATP + L-Glutamine + N-Formyl-GAR → ADP + Phosphate + L-Glutamate + H+ + 5'-Phosphoribosylformylglycinamidine  (cytosol)
   Genes: gvh:HMPREF9231_0694

26. Phosphoribosylformylglycinamidine Cyclo-Ligase, EC 6.3.3.1
   5'-Phosphoribosylformylglycinamidine + ATP ⇌ AIR + ADP + Phosphate + H+  (cytosol)
   Genes: clt:CM240_2724 or erm:EYR00_11420 or ruk:A4V00_16220 or gvh:HMPREF9231_0692

27. 5-Amino-1-(5-Phospho-D-Ribosyl)Imidazole:Carbon-Dioxide Ligase (Adp-Forming), EC 6.3.4.18
   ATP + H2CO3 + AIR → 5-phosphoribosyl-5-carboxyaminoimidazole + ADP + Phosphate + 2 H+  (cytosol)
   Genes: gvg:HMPREF0421_20882

28. 2'-Deoxyguanosine 5'-diphosphate:oxidized-thioredoxin, EC 1.17.4.1
   GDP + trdrd ⇌ dGDP + H2O + trdox  (cytosol)
   Genes: gvh:HMPREF9231_0189 or gvg:HMPREF0421_21333 or mev:Metev_0772

29. dATP:pyruvate O2-phosphotransferase, EC 2.7.1.40
   Phosphoenolpyruvate + H+ + dGDP ⇌ Pyruvate + dGTP  (cytosol)
   Genes: gvg:HMPREF0421_20976

30. GTP:pyruvate 2-O-phosphotransferase, EC 2.7.1.40
   GDP + Phosphoenolpyruvate + H+ ⇌ Pyruvate + GTP  (cytosol)
   Genes: gvg:HMPREF0421_20976

31. dATP:pyruvate 2-O-phosphotransferase, EC 2.7.1.40
   Phosphoenolpyruvate + H+ + dADP ⇌ dATP + Pyruvate  (cytosol)
   Genes: gvg:HMPREF0421_20976

32. 2'-Deoxyguanosine 5'-triphosphate diphosphohydrolase, EC 3.6.1.-, 3.6.1.19
   dGTP + H2O → dGMP + PPi + 2 H+  (cytosol)
   Genes: cst:CLOST_0588 or hadh:FRZ61_49710 or gvh:HMPREF9231_1158

33. Dgmp Phosphotransferase, EC 2.7.4.12, 2.7.4.8
   ATP + H+ + dGMP ⇌ ADP + dGDP  (cytosol)
   Genes: gvg:HMPREF0421_20760

34. 2'-Deoxyguanosine 5'-monophosphate phosphohydrolase, EC 3.1.3.5
   H2O + dGMP → Phosphate + Deoxyguanosine  (cytosol)
   Genes: bih:BIP78_1623

35. dGTP triphosphohydrolase, EC 3.1.5.1
   H2O + dGTP ⇌ Deoxyguanosine + Triphosphate + H+  (cytosol)
   Genes: gvg:HMPREF0421_20910

36. 2'-Deoxyadenosine 5'-diphosphate:oxidized-thioredoxin, EC 1.17.4.1
   ADP + trdrd ⇌ dADP + H2O + trdox  (cytosol)
   Genes: gvh:HMPREF9231_0189 or gvg:HMPREF0421_21333 or mev:Metev_0772

37. Atp:Damp Phosphotransferase, EC 2.7.4.11, 2.7.4.3
   dAMP + ATP + H+ ⇌ ADP + dADP  (cytosol)
   Genes: gvg:HMPREF0421_21262

38. Sulfate Adenylyltransferase, EC 2.7.7.4
   APS + PPi → Sulfate + ATP  (cytosol)
   Genes: rpe:RPE_1761 or azt:TSH58p_03810 or abq:ABAZ39_06030 or pmob:HG718_01310 or gak:X907_0578

39. Adenylylsulfate Kinase, EC 2.7.1.25
   ATP + APS ⇌ 3-phosphoadenylylsulfate + ADP + H+  (cytosol)
   Genes: rpe:RPE_1761 or azt:TSH58p_03810 or abq:ABAZ39_06030 or pmob:HG718_01310 or gak:X907_0578

40. Phosphoribosylaminoimidazole-Succinocarboxamide Synthetase, EC 6.3.2.6
   L-Aspartate + 5'-Phosphoribosyl-4-carboxy-5-aminoimidazole + ATP → SAICAR + ADP + Phosphate + 2 H+  (cytosol)
   Genes: gvh:HMPREF9231_0695

41. 2'-Deoxyinosine-5'-triphosphate pyrophosphohydrolase, EC 3.6.1.-, 3.6.1.19
   dITP + H2O → dIMP + PPi + 2 H+  (cytosol)
   Genes: cst:CLOST_0588 or hadh:FRZ61_49710 or gvh:HMPREF9231_1158

42. GTP diphosphohydrolase (diphosphate-forming), EC 3.6.1.19, 3.6.1.8
   H2O + GTP → GMP + PPi + 2 H+  (cytosol)
   Genes: cst:CLOST_0588 or hadh:FRZ61_49710 or gvh:HMPREF9231_1158

43. Inosine 5'-triphosphate pyrophosphohydrolase, EC 3.6.1.-, 3.6.1.19, 3.6.1.8
   ITP + H2O → IMP + PPi + 2 H+  (cytosol)
   Genes: cst:CLOST_0588 or hadh:FRZ61_49710 or gvh:HMPREF9231_1158

44. Adenylate Cyclase, Nucleus, EC 4.6.1.1
   ATP → cAMP + PPi + H+  (cytosol)
   Genes: ter:Tery_3412 or aba:Acid345_2395 or arp:NIES39_A07050 or teh:GKE56_07695

45. Guanylate Cyclase, Nucleus, EC 4.6.1.1, 4.6.1.2
   GTP → cGMP + PPi + H+  (cytosol)
   Genes: ter:Tery_3412 or aba:Acid345_2395 or arp:NIES39_A07050 or teh:GKE56_07695

46. 1-(5'-Phosphoribosyl)-5-Amino-4-Imidazolecarboxamide:Pyrophosphate Phosphoribosyltransferase, EC 2.4.2.7
   5-Amino-4-imidazolecarboxyamide + PRPP → AICAR + PPi + H+  (cytosol)
   Genes: gvg:HMPREF0421_20854 or syf:Synpcc7942_2454

47. 3.6.4.9-RXN, EC 3.6.1.15, 3.6.1.3, 3.6.1.5
   H2O + ATP → ADP + Phosphate + H+  (cytosol)
   Genes: cki:Calkr_2296 or cmq:B840_02390 or cben:EG339_12470

48. APS:ATP adenylyltransferase, EC 2.7.7.53
   ATP + APS → AppppA + Sulfate + H+  (cytosol)
   Genes: cef:CE0265

49. P1,P4-Bis(5'-Adenosyl)-Tetraphosphate Adenylohydrolase, EC 3.6.1.17, 3.6.1.61
   H2O + AppppA ⇌ ATP + AMP + H+  (cytosol)
   Genes: pas:Pars_2202

50. ADP:ATP adenylyltransferase, EC 2.7.7.53
   ATP + ADP → Phosphate + H+ + AppppA  (cytosol)
   Genes: cef:CE0265

51. Adenylokinase, EC 2.7.4.3
   ATP + AMP + H+ ⇌ 2 ADP  (cytosol)
   Genes: gvg:HMPREF0421_21262

52. Gtp Diphosphokinase, EC 2.7.6.5
   ATP + GTP ⇌ Guanosine 5'-triphosphate,3'-diphosphate + AMP + 2 H+  (cytosol)
   Genes: gvh:HMPREF9231_0928 or gvg:HMPREF0421_21112 or gvh:HMPREF9231_0300

53. Guanosine-5'-Triphosphate,3'-Diphosphate Pyrophosphatase, EC 3.6.1.11, 3.6.1.40
   H2O + Guanosine 5'-triphosphate,3'-diphosphate → Phosphate + H+ + Guanosine 3',5'-bis(diphosphate)  (cytosol)
   Genes: gvg:HMPREF0421_20721

54. Guanosine-3',5'-bis(diphosphate) 3'-pyrophosphohydrolase, EC 3.1.7.2
   Guanosine 3',5'-bis(diphosphate) + H2O → PPi + GDP  (cytosol)
   Genes: gvh:HMPREF9231_0928

55. 5-carboxyamino-1-(5-phospho-D-ribosyl)imidazole carboxymutase, EC 5.4.99.18
   5'-Phosphoribosyl-4-carboxy-5-aminoimidazole → H+ + 5-phosphoribosyl-5-carboxyaminoimidazole  (cytosol)
   Genes: gvg:HMPREF0421_20883

56. P1,P4-Bis(5'-nucleosyl)-tetraphosphate nucleotidohydrolase, EC 3.6.1.17
   XppppX + H2O → H+ + XMP + XTP  (cytosol)
   Genes: pas:Pars_2202

57. XTP pyrophosphohydrolase, EC 3.6.1.-, 3.6.1.19, 3.6.1.66
   XTP + H2O → XMP + PPi + 2 H+  (cytosol)
   Genes: cst:CLOST_0588 or hadh:FRZ61_49710 or gvh:HMPREF9231_1158

58. Bis(5'-Nucleosyl)-Tetraphosphatase (Asymmetrical), EC 3.6.1.17
   GppppG + H2O → GTP + H+ + GMP  (cytosol)
   Genes: pas:Pars_2202

59. 5'-Nucleotidase, EC 3.1.3.5
   H2O + AMP → Phosphate + Adenosine  (cytosol)
   Genes: bih:BIP78_1623

60. 2'-Deoxyadenosine 5'-monophosphate phosphohydrolase, EC 3.1.3.5
   H2O + dAMP → Deoxyadenosine + Phosphate  (cytosol)
   Genes: bih:BIP78_1623

Subsystem: Purine metabolism